Biosynthesis of siderophore group nonribosomal peptides in Rothia dentocariosa (strain ATCC 17931 / CDC X599 / XDIA)
Subsystem of Path2Models BMID000000140642, a genome-scale metabolic model of Rothia dentocariosa (strain ATCC 17931 / CDC X599 / XDIA). It holds 3 reactions and 6 genes.
The model assigns no subsystems; reactions are grouped by the KEGG pathway of their KEGG reaction, so a group may be only a fragment of its pathway. Arrows are two-way because the pipeline did not curate directions.

1. chorismate hydroxymutase, EC 5.4.4.2, 5.4.99.6
   chorismate(2-) <=> isochorismate(2-)  (intracellular)
   Genes: HMPREF0733_RS02655 [HMPREF0733_10557] or MetaCyc_GHPW_567_MONOMER

2. Isochorismate pyruvate-hydrolase, EC 3.3.2.1
   H2O + isochorismate(2-) <=> 2,3-dihydroxy-2,3-dihydrobenzoate + pyruvate  (intracellular)
   Genes: HMPREF0733_RS02665 [HMPREF0733_10559] or MetaCyc_GHPW_569_MONOMER

3. 2,3-dihydro-2,3-dihydroxybenzoate:NAD+ oxidoreductase, EC 1.3.1.28
   H(+) + NADH(2-) + 2,3-dihydroxybenzoate <=> 2,3-dihydroxy-2,3-dihydrobenzoate + NAD(+)  (intracellular)
   Genes: HMPREF0733_RS02660 [HMPREF0733_10558] or MetaCyc_GHPW_568_MONOMER